Metabolic pathways - Metallosphaera hakonensis JCM 8857 = DSM 7519 (part 2 of 5)
KEGG pathway mhk01100
Organism: Metallosphaera hakonensis JCM 8857 = DSM 7519 (Prokaryotes > Archaea > Thermoproteota > Metallosphaera)
Genes are placed on KEGG's reference pathway by orthology. The organism may not use every step.

Lysine biosynthesis, mediated by LysW, 2-aminoadipate => lysine (module M00031, complete in this genome):
Step 3: LysW-gamma-L-alpha-aminoadipyl 6-phosphate <=> LysW-gamma-L-alpha-aminoadipate 6-semialdehyde. LysW-gamma-L-alpha-aminoadipyl 6-phosphate + NADPH + H+ <=> LysW-gamma-L-alpha-aminoadipate 6-semialdehyde + NADP+ + Orthophosphate (R09777, EC 1.2.1.103). Catalysed by [amino group carrier protein]-6-phospho-L-2-aminoadipate/5-phospho-L-glutamate reductase: DFR87_05990.
Step 4: LysW-gamma-L-alpha-aminoadipate 6-semialdehyde <=> LysW-gamma-L-lysine. LysW-gamma-L-alpha-aminoadipate 6-semialdehyde + L-Glutamate <=> LysW-gamma-L-lysine + 2-Oxoglutarate (R09778, EC 2.6.1.118). Catalysed by [amino-group carrier protein]-gamma-(L-lysyl/L-ornithyl)-L-glutamate aminotransferase: DFR87_05965.
Step 5: LysW-gamma-L-lysine <=> L-Lysine. LysW-gamma-L-lysine + H2O <=> L-Lysine + alpha-Aminoadipate carrier protein LysW (R09779, EC 3.5.1.130). Catalysed by [amino group carrier protein]-lysine/ornithine hydrolase: DFR87_05960.

Pyrimidine ribonucleotide biosynthesis, UMP => UDP/UTP,CDP/CTP (module M00052, complete in this genome):
Step 1: UMP <=> UDP. ATP + UMP <=> ADP + UDP (R00158, EC 2.7.4.22). Catalysed by uridylate kinase: DFR87_09845.
Step 2: UDP <=> UTP. ATP + UDP <=> ADP + UTP (R00156, EC 2.7.4.6). Catalysed by nucleoside-diphosphate kinase: DFR87_07120.
Step 3: UTP <=> CTP. ATP + UTP + Ammonia <=> ADP + Orthophosphate + CTP (R00571, EC 6.3.4.2). Catalysed by CTP synthase: DFR87_05615. Alternatively: ATP + UTP + L-Glutamine + H2O <=> ADP + Orthophosphate + CTP + L-Glutamate (R00573, EC 6.3.4.2). Catalysed by CTP synthase: DFR87_05615.
Step 4: CTP <=> CDP. ATP + CDP <=> ADP + CTP (R00570, EC 2.7.4.6). Catalysed by nucleoside-diphosphate kinase: DFR87_07120.

Non-phosphorylative Entner-Doudoroff pathway, gluconate/galactonate => glycerate (module M00309, complete in this genome):
Step 1: D-Gluconic acid <=> 2-Dehydro-3-deoxy-D-gluconate. Reaction R01538 (DFR87_11980), as in step 1 of module M00633.
Step 2: 2-Dehydro-3-deoxy-D-gluconate <=> D-Glyceraldehyde + Pyruvate (R08570, EC 4.1.2.55). Catalysed by 2-dehydro-3-deoxy-phosphogluconate/2-dehydro-3-deoxy-6-phosphogalactonate aldolase: DFR87_12295.
Step 3: New starting compound: D-Galactonate <=> 2-Dehydro-3-deoxy-D-galactonate. Reaction R03033 (DFR87_11980), as in step 4 of module M00633.
Step 4: 2-Dehydro-3-deoxy-D-galactonate <=> D-Glyceraldehyde + Pyruvate. 2-Dehydro-3-deoxy-D-galactonate <=> Pyruvate + D-Glyceraldehyde (R10616, EC 4.1.2.55). Catalysed by 2-dehydro-3-deoxy-phosphogluconate/2-dehydro-3-deoxy-6-phosphogalactonate aldolase: DFR87_12295.
Step 5: D-Glyceraldehyde <=> D-Glycerate. D-Glyceraldehyde + H2O + Acceptor <=> D-Glycerate + Reduced acceptor (R10324, EC 1.2.99.8). Catalysed by glyceraldehyde dehydrogenase large subunit: DFR87_05315; glyceraldehyde dehydrogenase medium subunit: DFR87_05305; glyceraldehyde dehydrogenase small subunit: DFR87_05310.

Ornithine biosynthesis, mediated by LysW, glutamate => ornithine (module M00763, complete in this genome):
Step 1: L-Glutamate <=> LysW-L-glutamate. L-Glutamate + alpha-Aminoadipate carrier protein LysW + ATP <=> LysW-L-glutamate + ADP + Orthophosphate (R10929, EC 6.3.2.60). Catalysed by glutamate---[amino group carrier protein] ligase: lysX (DFR87_08550).
Step 2: LysW-L-glutamate <=> LysW-L-glutamyl 5-phosphate. LysW-L-glutamate + ATP <=> LysW-L-glutamyl 5-phosphate + ADP (R10930, EC 2.7.2.19). Catalysed by [amino group carrier protein]-L-2-aminoadipate/L-glutamate 6-kinase: DFR87_05985.
Step 3: LysW-L-glutamyl 5-phosphate <=> LysW-L-glutamate 5-semialdehyde. LysW-L-glutamyl 5-phosphate + NADPH + H+ <=> LysW-L-glutamate 5-semialdehyde + NADP+ + Orthophosphate (R10931, EC 1.2.1.106). Catalysed by [amino group carrier protein]-6-phospho-L-2-aminoadipate/5-phospho-L-glutamate reductase: DFR87_05990.
Step 4: LysW-L-glutamate 5-semialdehyde <=> LysW-L-ornithine. LysW-L-glutamate 5-semialdehyde + L-Glutamate <=> LysW-L-ornithine + 2-Oxoglutarate (R10932, EC 2.6.1.-). Catalysed by [amino-group carrier protein]-gamma-(L-lysyl/L-ornithyl)-L-glutamate aminotransferase: DFR87_05965.
Step 5: LysW-L-ornithine <=> L-Ornithine. LysW-L-ornithine + H2O <=> L-Ornithine + alpha-Aminoadipate carrier protein LysW (R10933, EC 3.5.1.132). Catalysed by [amino group carrier protein]-lysine/ornithine hydrolase: DFR87_05960.

Molybdenum cofactor biosynthesis, GTP => molybdenum cofactor (module M00880, complete in this genome):
Step 1: GTP <=> (8S)-3',8-Cyclo-7,8-dihydroguanosine 5'-triphosphate. GTP + S-Adenosyl-L-methionine + Reduced acceptor <=> (8S)-3',8-Cyclo-7,8-dihydroguanosine 5'-triphosphate + 5'-Deoxyadenosine + L-Methionine + Acceptor (R09394, EC 4.1.99.22). Catalysed by GTP 3',8-cyclase: moaA (DFR87_10660).
Step 2: (8S)-3',8-Cyclo-7,8-dihydroguanosine 5'-triphosphate <=> Precursor Z. (8S)-3',8-Cyclo-7,8-dihydroguanosine 5'-triphosphate + H2O <=> Precursor Z + Diphosphate (R11372, EC 4.6.1.17). Catalysed by cyclic pyranopterin monophosphate synthase: moaC (DFR87_08245).
Step 3: Precursor Z <=> Molybdopterin. Precursor Z + 2 Thiocarboxy-[sulfur-carrier protein] <=> Molybdopterin + 2 Sulfur-carrier protein (R09395, EC 2.8.1.12). Catalysed by MoaE-MoaD fusion protein: DFR87_02960.
Step 4: Molybdopterin <=> Adenylated molybdopterin. ATP + Molybdopterin <=> Diphosphate + Adenylated molybdopterin (R09726, EC 2.7.7.75). Catalysed by molybdopterin adenylyltransferase: DFR87_04890.
Step 5: Adenylated molybdopterin <=> Molybdoenzyme molybdenum cofactor. Adenylated molybdopterin + Molybdate <=> Molybdoenzyme molybdenum cofactor + AMP + H2O (R09735, EC 2.10.1.1). Catalysed by molybdopterin molybdotransferase: DFR87_08380.

UDP-GalNAc biosynthesis, Fru-6P => UDP-GalNAc (module M01002, complete in this genome):
Step 1: D-Fructose 6-phosphate <=> D-Glucosamine 6-phosphate. L-Glutamine + D-Fructose 6-phosphate <=> L-Glutamate + D-Glucosamine 6-phosphate (R00768, EC 2.6.1.16). Catalysed by glutamine---fructose-6-phosphate transaminase (isomerizing): glmS (DFR87_10695).
Step 2: D-Glucosamine 6-phosphate <=> D-Galactosamine 6-phosphate (R12220, EC 5.1.3.42). Catalysed by D-glucosamine-6-phosphate 4-epimerase: DFR87_08095, DFR87_09415.
Step 3: D-Galactosamine 6-phosphate <=> alpha-D-Galactosamine 1-phosphate (R12221, EC 5.4.2.13). Catalysed by phosphogalactosamine/phosphoglucosamine mutase: glmM (DFR87_05590).
Step 4: alpha-D-Galactosamine 1-phosphate <=> N-Acetyl-alpha-D-galactosamine 1-phosphate. Acetyl-CoA + alpha-D-Galactosamine 1-phosphate <=> CoA + N-Acetyl-alpha-D-galactosamine 1-phosphate (R12242, EC 2.3.1.276). Catalysed by UDP-N-acetylglucosamine diphosphorylase / glucose-1-phosphate thymidylyltransferase / UDP-N-acetylgalactosamine diphosphorylase / glucosamine-1-phosphate N-acetyltransferase / galactosamine-1-phosphate N-acetyltransferase: DFR87_06630.
Step 5: N-Acetyl-alpha-D-galactosamine 1-phosphate <=> UDP-N-acetyl-D-galactosamine. UTP + N-Acetyl-alpha-D-galactosamine 1-phosphate <=> Diphosphate + UDP-N-acetyl-D-galactosamine (R10183, EC 2.7.7.83). Catalysed by UDP-N-acetylglucosamine diphosphorylase / glucose-1-phosphate thymidylyltransferase / UDP-N-acetylgalactosamine diphosphorylase / glucosamine-1-phosphate N-acetyltransferase / galactosamine-1-phosphate N-acetyltransferase: DFR87_06630.

Adenine ribonucleotide biosynthesis, IMP => ADP,ATP (module M00049, complete in this genome):
Step 1: IMP <=> N6-(1,2-Dicarboxyethyl)-AMP. GTP + IMP + L-Aspartate <=> GDP + Orthophosphate + N6-(1,2-Dicarboxyethyl)-AMP (R01135, EC 6.3.4.4). Catalysed by adenylosuccinate synthase: DFR87_07045.
Step 2: N6-(1,2-Dicarboxyethyl)-AMP <=> AMP. N6-(1,2-Dicarboxyethyl)-AMP <=> Fumarate + AMP (R01083, EC 4.3.2.2). Catalysed by adenylosuccinate lyase: DFR87_07060.
Step 3: AMP <=> ADP. ATP + AMP <=> 2 ADP (R00127, EC 2.7.4.3). Catalysed by adenylate kinase: DFR87_06395; adenylate kinase: DFR87_07590.
Step 4: ADP <=> ATP. ATP + NDP <=> ADP + Nucleoside triphosphate (R00331, EC 2.7.4.6). Catalysed by nucleoside-diphosphate kinase: DFR87_07120.

Glycine cleavage system (module M00621, complete in this genome):
Step 1: Glycine + Lipoylprotein <=> [Protein]-S8-aminomethyldihydrolipoyllysine + CO2 (R03425, EC 1.4.4.2). Catalysed by glycine cleavage system P protein (glycine dehydrogenase) subunit 1: DFR87_10360; glycine cleavage system P protein (glycine dehydrogenase) subunit 2: DFR87_10355.
Step 2: [Protein]-S8-aminomethyldihydrolipoyllysine + Tetrahydrofolate <=> Dihydrolipoylprotein + 5,10-Methylenetetrahydrofolate + Ammonia (R04125, EC 2.1.2.10). Catalysed by glycine cleavage system T protein (aminomethyltransferase): gcvT (DFR87_10365).
Step 3: Dihydrolipoylprotein <=> Lipoylprotein. Dihydrolipoylprotein + NAD+ <=> Lipoylprotein + NADH + H+ (R03815, EC 1.8.1.4). Catalysed by dihydrolipoyl dehydrogenase: DFR87_01520, DFR87_08450, DFR87_08650, DFR87_10985.
Step 4: From the substrate of step 2: Glycine + Tetrahydrofolate <=> Ammonia + 5,10-Methylenetetrahydrofolate. Glycine + Tetrahydrofolate + NAD+ <=> 5,10-Methylenetetrahydrofolate + Ammonia + CO2 + NADH + H+ (R01221, EC 1.4.1.27). Catalysed by glycine cleavage system P protein (glycine dehydrogenase) subunit 1: DFR87_10360; glycine cleavage system P protein (glycine dehydrogenase) subunit 2: DFR87_10355; dihydrolipoyl dehydrogenase: DFR87_01520, DFR87_08450, DFR87_08650, DFR87_10985; glycine cleavage system T protein (aminomethyltransferase): gcvT; glycine cleavage system H protein: gcvH (DFR87_10370), DFR87_10895, gcvH (DFR87_11315).

Leucine biosynthesis, 2-oxoisovalerate => 2-oxoisocaproate (module M00432, complete in this genome):
Step 1: 3-Methyl-2-oxobutanoic acid + Acetyl-CoA <=> alpha-Isopropylmalate. alpha-Isopropylmalate + CoA <=> Acetyl-CoA + 3-Methyl-2-oxobutanoic acid + H2O (R01213, EC 2.3.3.13). Catalysed by 2-isopropylmalate synthase: DFR87_02845, DFR87_08010, lysS (DFR87_09835).
Step 2: alpha-Isopropylmalate => (2R,3S)-3-Isopropylmalate. alpha-Isopropylmalate <=> 2-Isopropylmaleate + H2O (R03968, EC 4.2.1.33). Catalysed by 3-isopropylmalate/(R)-2-methylmalate dehydratase large subunit: DFR87_02350; 3-isopropylmalate/(R)-2-methylmalate dehydratase small subunit: DFR87_02355. Then: (2R,3S)-3-Isopropylmalate <=> 2-Isopropylmaleate + H2O (R04001, EC 4.2.1.33). Catalysed by 3-isopropylmalate/(R)-2-methylmalate dehydratase large subunit: DFR87_02350; 3-isopropylmalate/(R)-2-methylmalate dehydratase small subunit: DFR87_02355.
Step 3: (2R,3S)-3-Isopropylmalate <=> 4-Methyl-2-oxopentanoate. (2R,3S)-3-Isopropylmalate + NAD+ <=> (2S)-2-Isopropyl-3-oxosuccinate + NADH + H+ (R04426, EC 1.1.1.85). Catalysed by 3-isopropylmalate dehydrogenase: DFR87_06530. Then: 4-Methyl-2-oxopentanoate + CO2 <=> (2S)-2-Isopropyl-3-oxosuccinate (R01652). Non-enzymatic.

dTDP-L-Rha biosynthesis, Glc-1P => dTDP-L-Rha (module M00793, complete in this genome):
Step 1: D-Glucose 1-phosphate <=> dTDP-glucose. dTTP + D-Glucose 1-phosphate <=> Diphosphate + dTDP-glucose (R02328, EC 2.7.7.24). Catalysed by glucose-1-phosphate thymidylyltransferase: DFR87_09430, DFR87_10690; UDP-N-acetylglucosamine diphosphorylase / glucose-1-phosphate thymidylyltransferase / UDP-N-acetylgalactosamine diphosphorylase / glucosamine-1-phosphate N-acetyltransferase / galactosamine-1-phosphate N-acetyltransferase: DFR87_06630.
Step 2: dTDP-glucose <=> dTDP-4-oxo-6-deoxy-D-glucose. dTDP-glucose <=> dTDP-4-oxo-6-deoxy-D-glucose + H2O (R06513, EC 4.2.1.46). Catalysed by dTDP-glucose 4,6-dehydratase: DFR87_09425.
Step 3: dTDP-4-oxo-6-deoxy-D-glucose <=> dTDP-4-dehydro-beta-L-rhamnose (R06514, EC 5.1.3.13). Catalysed by dTDP-4-dehydrorhamnose 3,5-epimerase: rfbC (DFR87_09440).
Step 4: dTDP-4-dehydro-beta-L-rhamnose <=> dTDP-L-rhamnose. dTDP-L-rhamnose + NADP+ <=> dTDP-4-dehydro-beta-L-rhamnose + NADPH + H+ (R02777, EC 1.1.1.133). Catalysed by dTDP-4-dehydrorhamnose reductase: DFR87_03425, DFR87_09435.

UDP-GlcNAc biosynthesis, prokaryotes, Fru-6P => UDP-GlcNAc (module M00909, complete in this genome):
Step 1: D-Fructose 6-phosphate <=> D-Glucosamine 6-phosphate. Reaction R00768 (glmS), as in step 1 of module M01002.
Step 2: D-Glucosamine 6-phosphate <=> alpha-D-Glucosamine 1-phosphate. alpha-D-Glucosamine 1-phosphate <=> D-Glucosamine 6-phosphate (R02060, EC 5.4.2.10). Catalysed by phosphogalactosamine/phosphoglucosamine mutase: glmM.
Step 3: alpha-D-Glucosamine 1-phosphate <=> N-Acetyl-alpha-D-glucosamine 1-phosphate. Acetyl-CoA + alpha-D-Glucosamine 1-phosphate <=> CoA + N-Acetyl-alpha-D-glucosamine 1-phosphate (R05332, EC 2.3.1.157). Catalysed by UDP-N-acetylglucosamine diphosphorylase / glucose-1-phosphate thymidylyltransferase / UDP-N-acetylgalactosamine diphosphorylase / glucosamine-1-phosphate N-acetyltransferase / galactosamine-1-phosphate N-acetyltransferase: DFR87_06630.
Step 4: N-Acetyl-alpha-D-glucosamine 1-phosphate <=> UDP-N-acetyl-alpha-D-glucosamine. UTP + N-Acetyl-alpha-D-glucosamine 1-phosphate <=> Diphosphate + UDP-N-acetyl-alpha-D-glucosamine (R00416, EC 2.7.7.23). Catalysed by UDP-N-acetylglucosamine diphosphorylase / glucose-1-phosphate thymidylyltransferase / UDP-N-acetylgalactosamine diphosphorylase / glucosamine-1-phosphate N-acetyltransferase / galactosamine-1-phosphate N-acetyltransferase: DFR87_06630.

C10-C20 isoprenoid biosynthesis, bacteria (module M00364, complete in this genome):
Step 1: Dimethylallyl diphosphate + Isopentenyl diphosphate <=> Geranyl diphosphate. Dimethylallyl diphosphate + Isopentenyl diphosphate <=> Diphosphate + Geranyl diphosphate (R01658, EC 2.5.1.1). Catalysed by geranylgeranyl diphosphate synthase, type I: DFR87_07795.
Step 2: Geranyl diphosphate + Isopentenyl diphosphate <=> trans,trans-Farnesyl diphosphate. Geranyl diphosphate + Isopentenyl diphosphate <=> Diphosphate + trans,trans-Farnesyl diphosphate (R02003, EC 2.5.1.10). Catalysed by geranylgeranyl diphosphate synthase, type I: DFR87_07795.
Step 3: trans,trans-Farnesyl diphosphate + Isopentenyl diphosphate <=> Geranylgeranyl diphosphate. trans,trans-Farnesyl diphosphate + Isopentenyl diphosphate <=> Diphosphate + Geranylgeranyl diphosphate (R02061, EC 2.5.1.29). Catalysed by geranylgeranyl diphosphate synthase, type I: DFR87_07795.

Pentose phosphate pathway, archaea, fructose-6P => ribose-5P (module M00580, complete in this genome):
Step 1: D-Fructose 6-phosphate <=> D-arabino-Hex-3-ulose 6-phosphate. D-arabino-Hex-3-ulose 6-phosphate <=> D-Fructose 6-phosphate (R05339, EC 5.3.1.27). Catalysed by 6-phospho-3-hexuloisomerase: hxlB (DFR87_05675).
Step 2: D-arabino-Hex-3-ulose 6-phosphate <=> D-Ribulose 5-phosphate. D-Ribulose 5-phosphate + Formaldehyde <=> D-arabino-Hex-3-ulose 6-phosphate (R05338, EC 4.1.2.43). Catalysed by 3-hexulose-6-phosphate synthase: DFR87_05610.
Step 3: D-Ribulose 5-phosphate <=> D-Ribose 5-phosphate. D-Ribose 5-phosphate <=> D-Ribulose 5-phosphate (R01056, EC 5.3.1.6). Catalysed by ribose 5-phosphate isomerase A: rpiA (DFR87_06915).

Arginine biosynthesis, ornithine => arginine (module M00844, complete in this genome):
Step 1: Carbamoyl phosphate + L-Ornithine <=> L-Citrulline. Carbamoyl phosphate + L-Ornithine <=> Orthophosphate + L-Citrulline (R01398, EC 2.1.3.3). Catalysed by ornithine carbamoyltransferase: argF (DFR87_10155).
Step 2: L-Citrulline + L-Aspartate <=> N-(L-Arginino)succinate. ATP + L-Citrulline + L-Aspartate <=> AMP + Diphosphate + N-(L-Arginino)succinate (R01954, EC 6.3.4.5). Catalysed by argininosuccinate synthase: DFR87_08570.
Step 3: N-(L-Arginino)succinate <=> L-Arginine + Fumarate. N-(L-Arginino)succinate <=> Fumarate + L-Arginine (R01086, EC 4.3.2.1). Catalysed by argininosuccinate lyase: argH (DFR87_08565).

Assimilatory nitrate reduction, nitrate => ammonia (module M00531, complete in this genome):
Step 1: Nitrate <=> Nitrite. Nitrite + H2O + 2 Oxidized ferredoxin <=> Nitrate + 2 Reduced ferredoxin (R00791, EC 1.7.7.2). Catalysed by ferredoxin-nitrate reductase: DFR87_00455.
Step 2: Nitrite <=> Ammonia. Ammonia + 2 H2O + 6 Oxidized ferredoxin <=> Nitrite + 6 Reduced ferredoxin + 6 H+ (R00790, EC 1.7.7.1). Catalysed by ferredoxin-nitrite reductase: DFR87_00445.

Cobalamin biosynthesis, anaerobic, uroporphyrinogen III => sirohydrochlorin => cobyrinate a,c-diamide (module M00924, partly present):
Step 1: Uroporphyrinogen III <=> Precorrin 2. 2 S-Adenosyl-L-methionine + Uroporphyrinogen III <=> 2 S-Adenosyl-L-homocysteine + Precorrin 2 (R03194, EC 2.1.1.107). Catalysed by uroporphyrin-III C-methyltransferase: cobA (DFR87_02750).
Step 2: Precorrin 2 <=> Sirohydrochlorin. Precorrin 2 + NAD+ <=> Sirohydrochlorin + NADH + H+ (R03947, EC 1.3.1.76). Catalysed by precorrin-2 dehydrogenase: DFR87_05755.
Step 3: Sirohydrochlorin <=> Cobalt-sirohydrochlorin. Sirohydrochlorin + Cobalt ion <=> Cobalt-sirohydrochlorin + 2 H+ (R05807, EC 4.99.1.3). Catalysed by sirohydrochlorin cobaltochelatase: DFR87_07310.
Step 4: Cobalt-sirohydrochlorin <=> Cobalt-factor III. Cobalt-sirohydrochlorin + S-Adenosyl-L-methionine <=> Cobalt-factor III + S-Adenosyl-L-homocysteine (R05808, EC 2.1.1.151). Catalysed by precorrin-2/cobalt-factor-2 C20-methyltransferase: DFR87_03210.
Step 5: Cobalt-factor III <=> Cobalt-precorrin 4. S-Adenosyl-L-methionine + Cobalt-factor III + Reduced acceptor <=> S-Adenosyl-L-homocysteine + Cobalt-precorrin 4 + Acceptor (R11580, EC 2.1.1.272). Catalysed by precorrin-3B C17-methyltransferase / cobalt-factor III methyltransferase: DFR87_08025.
Step 6: Cobalt-precorrin 4 <=> Cobalt-precorrin 5A. Cobalt-precorrin 4 + S-Adenosyl-L-methionine <=> Cobalt-precorrin 5A + S-Adenosyl-L-homocysteine (R05810, EC 2.1.1.271). Catalysed by precorrin-4/cobalt-precorrin-4 C11-methyltransferase: DFR87_03215.
Step 7: Cobalt-precorrin 5A <=> Cobalt-precorrin 5B. Cobalt-precorrin 5A + H2O <=> Cobalt-precorrin 5B + Acetaldehyde (R07772, EC 3.7.1.12). Catalysed by cobalt-precorrin 5A hydrolase: DFR87_08030.
Step 8: Cobalt-precorrin 5B <=> Cobalt-precorrin 6. Cobalt-precorrin 5B + S-Adenosyl-L-methionine <=> Cobalt-precorrin 6 + S-Adenosyl-L-homocysteine (R07773, EC 2.1.1.195). Catalysed by cobalt-precorrin-5B (C1)-methyltransferase: cbiD (DFR87_07980).
Step 9: Cobalt-precorrin 6 <=> Cobalt-dihydro-precorrin 6. Reaction R05812. No gene is listed for this step.
Step 10: Cobalt-dihydro-precorrin 6 <=> Cobalt-precorrin 7. Cobalt-dihydro-precorrin 6 + S-Adenosyl-L-methionine <=> Cobalt-precorrin 7 + S-Adenosyl-L-homocysteine + CO2 (R07774, EC 2.1.1.196). Catalysed by cobalt-precorrin-6B (C15)-methyltransferase: DFR87_07945.
Step 11: Cobalt-precorrin 7 <=> Cobalt-precorrin 8. Cobalt-precorrin 7 + S-Adenosyl-L-methionine <=> Cobalt-precorrin 8 + S-Adenosyl-L-homocysteine (R07775, EC 2.1.1.289). Catalysed by cobalt-precorrin-7 (C5)-methyltransferase: DFR87_07975.
Step 12: Cobalt-precorrin 8 <=> Cobyrinate (R05814, EC 5.4.99.60). Catalysed by precorrin-8X/cobalt-precorrin-8 methylmutase: DFR87_07990.
Step 13: Cobyrinate <=> Cob(II)yrinate a,c diamide. Cobyrinate + 2 L-Glutamine + 2 ATP + 2 H2O <=> Cob(II)yrinate a,c diamide + 2 L-Glutamate + 2 ADP + 2 Orthophosphate (R05815, EC 6.3.5.11). Catalysed by cobyrinic acid a,c-diamide synthase: DFR87_07195.

De novo purine biosynthesis, PRPP + glutamine => IMP (module M00048, partly present):
Step 1: 5-Phospho-alpha-D-ribose 1-diphosphate + L-Glutamine <=> 5-Phosphoribosylamine. 5-Phosphoribosylamine + Diphosphate + L-Glutamate <=> L-Glutamine + 5-Phospho-alpha-D-ribose 1-diphosphate + H2O (R01072, EC 2.4.2.14). Catalysed by amidophosphoribosyltransferase: DFR87_08595, purF (DFR87_08600).
Step 2: 5-Phosphoribosylamine <=> 5'-Phosphoribosylglycinamide. ATP + 5-Phosphoribosylamine + Glycine <=> ADP + Orthophosphate + 5'-Phosphoribosylglycinamide (R04144, EC 6.3.4.13). Catalysed by phosphoribosylamine---glycine ligase: DFR87_08590.
Step 3: 5'-Phosphoribosylglycinamide <=> 5'-Phosphoribosyl-N-formylglycinamide. Formate + ATP + 5'-Phosphoribosylglycinamide <=> ADP + Orthophosphate + 5'-Phosphoribosyl-N-formylglycinamide (R06974, EC 6.3.1.21). Catalysed by phosphoribosylglycinamide formyltransferase 2: purT (DFR87_04840).
Step 4: 5'-Phosphoribosyl-N-formylglycinamide <=> 2-(Formamido)-N1-(5'-phosphoribosyl)acetamidine. ATP + 5'-Phosphoribosyl-N-formylglycinamide + L-Glutamine + H2O <=> ADP + Orthophosphate + 2-(Formamido)-N1-(5'-phosphoribosyl)acetamidine + L-Glutamate (R04463, EC 6.3.5.3). Catalysed by phosphoribosylformylglycinamidine synthase subunit PurS: DFR87_08615; phosphoribosylformylglycinamidine synthase subunit PurQ / glutaminase: purQ (DFR87_08610); phosphoribosylformylglycinamidine synthase subunit PurL: purL (DFR87_08605).
Step 5: 2-(Formamido)-N1-(5'-phosphoribosyl)acetamidine <=> Aminoimidazole ribotide. ATP + 2-(Formamido)-N1-(5'-phosphoribosyl)acetamidine <=> ADP + Orthophosphate + Aminoimidazole ribotide (R04208, EC 6.3.3.1). Catalysed by phosphoribosylformylglycinamidine cyclo-ligase: DFR87_08585.
Step 6: Aminoimidazole ribotide <=> 5-Carboxyamino-1-(5-phospho-D-ribosyl)imidazole. ATP + Aminoimidazole ribotide + HCO3- <=> ADP + Orthophosphate + 5-Carboxyamino-1-(5-phospho-D-ribosyl)imidazole (R07404, EC 6.3.4.18). Catalysed by 5-(carboxyamino)imidazole ribonucleotide synthase: DFR87_11495.
Step 7: 5-Carboxyamino-1-(5-phospho-D-ribosyl)imidazole <=> 1-(5-Phospho-D-ribosyl)-5-amino-4-imidazolecarboxylate (R07405, EC 5.4.99.18). Catalysed by 5-(carboxyamino)imidazole ribonucleotide mutase: purE (DFR87_11500).
Step 8: 1-(5-Phospho-D-ribosyl)-5-amino-4-imidazolecarboxylate <=> 1-(5'-Phosphoribosyl)-5-amino-4-(N-succinocarboxamide)-imidazole. ATP + 1-(5-Phospho-D-ribosyl)-5-amino-4-imidazolecarboxylate + L-Aspartate <=> ADP + Orthophosphate + 1-(5'-Phosphoribosyl)-5-amino-4-(N-succinocarboxamide)-imidazole (R04591, EC 6.3.2.6). Catalysed by phosphoribosylaminoimidazole-succinocarboxamide synthase: DFR87_08620.
Step 9: 1-(5'-Phosphoribosyl)-5-amino-4-(N-succinocarboxamide)-imidazole <=> 1-(5'-Phosphoribosyl)-5-amino-4-imidazolecarboxamide. 1-(5'-Phosphoribosyl)-5-amino-4-(N-succinocarboxamide)-imidazole <=> Fumarate + 1-(5'-Phosphoribosyl)-5-amino-4-imidazolecarboxamide (R04559, EC 4.3.2.2). Catalysed by adenylosuccinate lyase: DFR87_07060.
Step 10: 1-(5'-Phosphoribosyl)-5-amino-4-imidazolecarboxamide <=> 1-(5'-Phosphoribosyl)-5-formamido-4-imidazolecarboxamide. Formate + ATP + 1-(5'-Phosphoribosyl)-5-amino-4-imidazolecarboxamide <=> ADP + Orthophosphate + 1-(5'-Phosphoribosyl)-5-formamido-4-imidazolecarboxamide (R06975, EC 6.3.4.23). Catalysed by 5-formaminoimidazole-4-carboxamide-1-(beta)-D-ribofuranosyl 5'-monophosphate synthetase: DFR87_07050, DFR87_07055.
Step 11: 1-(5'-Phosphoribosyl)-5-formamido-4-imidazolecarboxamide <=> IMP. Reaction R01127. No gene is listed for this step.

Valine/isoleucine biosynthesis, pyruvate => valine / 2-oxobutanoate => isoleucine (module M00019, partly present):
Step 1: Pyruvate <=> (S)-2-Acetolactate. (S)-2-Acetolactate + CO2 <=> 2 Pyruvate (R00226, EC 2.2.1.6). Catalysed by acetolactate synthase I/II/III large subunit: DFR87_04035, DFR87_08860.
Step 2: (S)-2-Acetolactate <=> 3-Hydroxy-3-methyl-2-oxobutanoic acid (R05071, EC 1.1.1.86). Catalysed by ketol-acid reductoisomerase: ilvC (DFR87_08870).
Step 3: 3-Hydroxy-3-methyl-2-oxobutanoic acid => (R)-2,3-Dihydroxy-3-methylbutanoate. (R)-2,3-Dihydroxy-3-methylbutanoate + NADP+ <=> 3-Hydroxy-3-methyl-2-oxobutanoic acid + NADPH + H+ (R04440, EC 1.1.1.86). Catalysed by ketol-acid reductoisomerase: ilvC.
  Alternative to steps 2-3: (S)-2-Acetolactate => (R)-2,3-Dihydroxy-3-methylbutanoate. (R)-2,3-Dihydroxy-3-methylbutanoate + NADP+ <=> (S)-2-Acetolactate + NADPH + H+ (R04439, EC 1.1.1.86). Catalysed by ketol-acid reductoisomerase: ilvC.
Step 4: (R)-2,3-Dihydroxy-3-methylbutanoate <=> 3-Methyl-2-oxobutanoic acid. (R)-2,3-Dihydroxy-3-methylbutanoate <=> 3-Methyl-2-oxobutanoic acid + H2O (R04441, EC 4.2.1.9). Catalysed by dihydroxy-acid dehydratase: ilvD (DFR87_03310).
Step 5: 3-Methyl-2-oxobutanoic acid <=> L-Valine. Reaction R01214. No gene is listed for this step.
Step 6: New starting compound: 2-Oxobutanoate <=> (S)-2-Aceto-2-hydroxybutanoate. Pyruvate + 2-Oxobutanoate <=> (S)-2-Aceto-2-hydroxybutanoate + CO2 (R08648, EC 2.2.1.6). Catalysed by acetolactate synthase I/II/III large subunit: DFR87_04035, DFR87_08860.
Step 7: (S)-2-Aceto-2-hydroxybutanoate <=> (R)-3-Hydroxy-3-methyl-2-oxopentanoate (R05069, EC 1.1.1.86). Catalysed by ketol-acid reductoisomerase: ilvC.
Step 8: (R)-3-Hydroxy-3-methyl-2-oxopentanoate => (R)-2,3-Dihydroxy-3-methylpentanoate. (R)-2,3-Dihydroxy-3-methylpentanoate + NADP+ <=> (R)-3-Hydroxy-3-methyl-2-oxopentanoate + NADPH + H+ (R05068, EC 1.1.1.86). Catalysed by ketol-acid reductoisomerase: ilvC.
Step 9: (R)-2,3-Dihydroxy-3-methylpentanoate <=> (S)-3-Methyl-2-oxopentanoic acid. (R)-2,3-Dihydroxy-3-methylpentanoate <=> (S)-3-Methyl-2-oxopentanoic acid + H2O (R05070, EC 4.2.1.9). Catalysed by dihydroxy-acid dehydratase: ilvD.
Step 10: (S)-3-Methyl-2-oxopentanoic acid <=> L-Isoleucine. Reaction R02199. No gene is listed for this step.

Histidine biosynthesis, PRPP => histidine (module M00026, partly present):
Step 1: 5-Phospho-alpha-D-ribose 1-diphosphate <=> 1-(5-Phospho-D-ribosyl)-ATP. 1-(5-Phospho-D-ribosyl)-ATP + Diphosphate <=> ATP + 5-Phospho-alpha-D-ribose 1-diphosphate (R01071, EC 2.4.2.17). Catalysed by ATP phosphoribosyltransferase: DFR87_08790.
Step 2: 1-(5-Phospho-D-ribosyl)-ATP <=> Phosphoribosyl-AMP. 1-(5-Phospho-D-ribosyl)-ATP + H2O <=> Phosphoribosyl-AMP + Diphosphate (R04035, EC 3.6.1.31). Catalysed by phosphoribosyl-ATP pyrophosphohydrolase: hisE (DFR87_08765).
Step 3: Phosphoribosyl-AMP <=> 5-(5-Phospho-D-ribosylaminoformimino)-1-(5-phosphoribosyl)-imidazole-4-carboxamide. Phosphoribosyl-AMP + H2O <=> 5-(5-Phospho-D-ribosylaminoformimino)-1-(5-phosphoribosyl)-imidazole-4-carboxamide (R04037, EC 3.5.4.19). Catalysed by phosphoribosyl-AMP cyclohydrolase: hisI (DFR87_08755).
Step 4: 5-(5-Phospho-D-ribosylaminoformimino)-1-(5-phosphoribosyl)-imidazole-4-carboxamide <=> N-(5'-Phospho-D-1'-ribulosylformimino)-5-amino-1-(5''-phospho-D-ribosyl)-4-imidazolecarboxamide (R04640, EC 5.3.1.16). Catalysed by phosphoribosylformimino-5-aminoimidazole carboxamide ribotide isomerase: DFR87_08785.
Step 5: N-(5'-Phospho-D-1'-ribulosylformimino)-5-amino-1-(5''-phospho-D-ribosyl)-4-imidazolecarboxamide <=> D-erythro-1-(Imidazol-4-yl)glycerol 3-phosphate. N-(5'-Phospho-D-1'-ribulosylformimino)-5-amino-1-(5''-phospho-D-ribosyl)-4-imidazolecarboxamide + L-Glutamine <=> D-erythro-1-(Imidazol-4-yl)glycerol 3-phosphate + 1-(5'-Phosphoribosyl)-5-amino-4-imidazolecarboxamide + L-Glutamate (R04558, EC 4.3.2.10). Catalysed by imidazole glycerol-phosphate synthase subunit HisF: hisF (DFR87_08775); imidazole glycerol-phosphate synthase subunit HisH: hisH (DFR87_08760).
Step 6: D-erythro-1-(Imidazol-4-yl)glycerol 3-phosphate <=> 3-(Imidazol-4-yl)-2-oxopropyl phosphate. D-erythro-1-(Imidazol-4-yl)glycerol 3-phosphate <=> 3-(Imidazol-4-yl)-2-oxopropyl phosphate + H2O (R03457, EC 4.2.1.19). Catalysed by imidazoleglycerol-phosphate dehydratase: hisBd (DFR87_08780).
Step 7: 3-(Imidazol-4-yl)-2-oxopropyl phosphate <=> L-Histidinol phosphate. L-Histidinol phosphate + 2-Oxoglutarate <=> 3-(Imidazol-4-yl)-2-oxopropyl phosphate + L-Glutamate (R03243, EC 2.6.1.9). Catalysed by histidinol-phosphate aminotransferase: hisC (DFR87_08795).
Step 8: L-Histidinol phosphate <=> L-Histidinol. Reaction R03013. No gene is listed for this step.
Step 9: L-Histidinol <=> L-Histidinal. L-Histidinol + NAD+ <=> L-Histidinal + NADH + H+ (R03012, EC 1.1.1.23). Catalysed by histidinol dehydrogenase: hisD (DFR87_08770).
Step 10: L-Histidinal <=> L-Histidine. L-Histidinal + H2O + NAD+ <=> L-Histidine + NADH + H+ (R01163, EC 1.1.1.23). Catalysed by histidinol dehydrogenase: hisD.

Methionine biosynthesis, aspartate => homoserine => methionine (module M00017, partly present):
Step 1: L-Aspartate <=> 4-Phospho-L-aspartate. Reaction R00480 (DFR87_10175), as in step 1 of module M00018.
Step 2: 4-Phospho-L-aspartate <=> L-Aspartate 4-semialdehyde. Reaction R02291 (asd), as in step 2 of module M00018.
Step 3: L-Aspartate 4-semialdehyde <=> L-Homoserine. Reaction R01773 (DFR87_08480), as in step 3 of module M00018. Alternatively: Reaction R01775 (DFR87_08480), as in step 3 of module M00018.
Step 4: L-Homoserine <=> O-Succinyl-L-homoserine. Reaction R01777. No gene is listed for this step.
